Pathway: Chloroalkane and chloroalkene degradation - Burkholderia humptydooensis 2002721687
KEGG pathway bul00625
Organism: Burkholderia humptydooensis 2002721687 (Prokaryotes > Bacteria > Betaproteobacteria > Burkholderia)
Derived from the reference map by orthology, which does not show that the pathway is active here.
Class: Metabolism > Xenobiotics biodegradation and metabolism

Reactions
* Formaldehyde => Formate. Formaldehyde + NAD+ + H2O <=> Formate + NADH + H+ (R00604, EC 1.2.1.46). Catalysed by glutathione-independent formaldehyde dehydrogenase: fdhA (BW21_5056).
* Chloroacetaldehyde => Chloroacetic acid. Chloroacetaldehyde + NAD+ + H2O <=> Chloroacetic acid + NADH + H+ (R05286, EC 1.2.1.3). Catalysed by aldehyde dehydrogenase (NAD+): BW21_1874, BW21_2950.
* Chloroacetic acid => Glycolate. Chloroacetic acid + H2O <=> Glycolate + Hydrochloric acid (R05287, EC 3.8.1.2, 3.8.1.3). Catalysed by 2-haloacid dehalogenase: dehII (BW21_1577), dehII (BW21_4657); haloacetate dehalogenase: BW21_3551.
* trans-3-Chloro-2-propene-1-ol => trans-3-Chloroallyl aldehyde. trans-3-Chloro-2-propene-1-ol + NAD+ <=> trans-3-Chloroallyl aldehyde + NADH + H+ (R05233, EC 1.1.1.1). Catalysed by S-(hydroxymethyl)glutathione dehydrogenase / alcohol dehydrogenase: BW21_3143; alcohol dehydrogenase, propanol-preferring: adhA (BW21_4586), BW21_4608.
* trans-3-Chloroallyl aldehyde => trans-3-Chloroacrylic acid. trans-3-Chloroallyl aldehyde + H2O <=> trans-3-Chloroacrylic acid + 2 H+ (R05237, EC 1.2.1.3). Catalysed by aldehyde dehydrogenase (NAD+): BW21_1874, BW21_2950.
* cis-3-Chloro-2-propene-1-ol => cis-3-Chloroallyl aldehyde. cis-3-Chloro-2-propene-1-ol + NAD+ <=> cis-3-Chloroallyl aldehyde + NADH + H+ (R05234, EC 1.1.1.1). Catalysed by S-(hydroxymethyl)glutathione dehydrogenase / alcohol dehydrogenase: BW21_3143; alcohol dehydrogenase, propanol-preferring: adhA, BW21_4608.
* cis-3-Chloroallyl aldehyde => cis-3-Chloroacrylic acid. cis-3-Chloroallyl aldehyde + H2O <=> cis-3-Chloroacrylic acid + 2 H+ (R05238, EC 1.2.1.3). Catalysed by aldehyde dehydrogenase (NAD+): BW21_1874, BW21_2950.
